D-Amino acid metabolism - Streptococcus thermophilus CNRZ1066
KEGG pathway stc00470
Organism: Streptococcus thermophilus CNRZ1066 (Prokaryotes > Bacteria > Bacilli > Streptococcus)
Derived from the reference map by orthology, which does not show that the pathway is active here.
Class: Metabolism > Metabolism of other amino acids

Reactions:
  L-Alanine <=> D-Alanine (R00401, EC 5.1.1.1). Catalysed by alanine racemase: alr (str1726).
  D-Alanine => D-Alanyl-D-alanine. ATP + 2 D-Alanine <=> ADP + Orthophosphate + D-Alanyl-D-alanine (R01150, EC 6.3.2.4). Catalysed by D-alanine-D-alanine ligase: ddlA (str1583).
  D-Alanine => O-D-Alanyl-poly(ribitol phosphate). ATP + D-Alanine + Poly(ribitol phosphate) <=> AMP + Diphosphate + O-D-Alanyl-poly(ribitol phosphate) (R02718, EC 6.1.1.13). Catalysed by D-alanine--poly(phosphoribitol) ligase subunit 1: dltA (str0761); D-alanine--poly(phosphoribitol) ligase subunit 2: dltC (str0763).
  D-Glutamate => UDP-N-acetylmuramoyl-L-alanyl-D-glutamate. ATP + UDP-N-acetylmuramoyl-L-alanine + D-Glutamate <=> ADP + Orthophosphate + UDP-N-acetylmuramoyl-L-alanyl-D-glutamate (R02783, EC 6.3.2.9). Catalysed by UDP-N-acetylmuramoylalanine--D-glutamate ligase: murD (str0731).
  L-Glutamate <=> D-Glutamate (R00260, EC 5.1.1.3). Catalysed by glutamate racemase: glr (str0255).
  meso-2,6-Diaminoheptanedioate => L-Lysine. meso-2,6-Diaminoheptanedioate <=> L-Lysine + CO2 (R00451, EC 4.1.1.20). Catalysed by diaminopimelate decarboxylase: lysA (str0252).
